GCA_001729785.1 (dienerlab/2026_strain_course): N-acetyl-D-galactosamine degradation
Organism: an organism or community that the file does not name
7 reactions and 8 genes.

reaction | equation | compartment | EC | gene rule | PMID
rxn01484_c0: N-Acetyl-D-glucosamine-6-phosphate amidohydrolase | H2O + N-Acetyl-D-glucosamine 6-phosphate => Acetate + D-Glucosamine phosphate | cytosol | 3.5.1.25 | CP017183_1_1207 or CP017183_1_3758 | -
rxn03504_c0: N-Acetyl-D-galactosamine 6-phosphate amidohydrolase | H2O + N-Acetyl-D-galactosamine 6-phosphate <=> Acetate + D-Galactosamine 6-phosphate | cytosol | 3.5.1.25 | CP017183_1_1207 or CP017183_1_3758 | -
rxn11877_c0: rxn11877 | H2O + D-Galactosamine 6-phosphate => H+ + NH3 + D-Tagatose 6-phosphate | cytosol | 5.3.1.- | CP017183_1_1207 or CP017183_1_3759 | -
rxn02314_c0: ATP:D-tagatose-6-phosphate 1-phosphotransferase | ATP + D-Tagatose 6-phosphate => H+ + ADP + D-Tagatose 1,6-biphosphate | cytosol | 2.7.1.11 | CP017183_1_1777 or CP017183_1_4217 | -
rxn00787_c0: D-tagatose 1,6-bisphosphate D-glyceraldehyde-3-phosphate-lyase (glycerone-phosphate-forming) | D-Tagatose 1,6-biphosphate <=> Glycerone-phosphate + Glyceraldehyde3-phosphate | cytosol | 4.1.2.40 | CP017183_1_3752 and CP017183_1_3760 | -
rxn14056_c0: ATP:N-acetyl-D-galactosamine 1-phosphotransferase | H+ + ATP + N-Acetyl-D-chondrosamine => ADP + N-Acetyl-alpha-D-galactosamine 1-phosphate | cytosol | 2.7.1.157, 2.7.1.162 | CP017183_1_1612 | -
rxn90025_c0: n-acetyl galactosamine kinase | ATP + N-Acetyl-D-chondrosamine => ADP + N-Acetyl-D-galactosamine 6-phosphate | cytosol | - | CP017183_1_1612 | -